sucrose degradation in Arabidopsis thaliana
Subsystem of Arnold2014_fum2_Cntl_Loopless_Cyclic_D0 (HAHerrmann/FluxSamplingCol0Fum2), a genome-scale metabolic model of Arabidopsis thaliana. It holds 3 reactions and 10 genes.

- Sucrose + Uridine diphosphate → UDP-Glucose + Fructose in the cytosol. Suc synthase (EC 2.4.1.13), encoded by 4*(SUS1 [AT5G20830] or SUS2 [AT5G49190] or SUS4 [AT3G43190]). Closed in the default model.
- Fructose + ATP → ADP + Fructose 6-phosphate + H+, proton in the cytosol. Fructokinase (EC 2.7.1.4), encoded by FLN1 [AT3G54090] or HXK2 [AT2G19860] or AT2G31390 or AT3G59480.
- Sucrose + H2O, water → Fructose + Glucose in the cytosol. Fructofuranosidase (EC 3.2.1.26), encoded by CINV1 [AT1G35580] or CINV2 [AT4G09510]. Closed in the default model.

Genes: 4*, SUS1, SUS2, SUS4, CINV1, CINV2, FLN1, HXK2, AT2G31390, AT3G59480